One subsystem of AGORA 1.03 Staphylococcus saprophyticus subsp. saprophyticus ATCC 15305, a genome-scale metabolic model of Staphylococcus saprophyticus subsp. saprophyticus ATCC 15305: 3 reactions and 7 genes.

reaction | equation | compartment | EC | gene rule | PMID
Superoxide Dismutase | 2 H+ + 2 superoxide => Hydrogen peroxide + O2 | cytosol | 1.15.1.1 | g.966.peg.944 or g.966.peg.944 | -
hydrogen peroxide reductase (thioredoxin) | Hydrogen peroxide + Reduced thioredoxin => 2 H2O + Oxidized thioredoxin | cytosol | 1.11.1.15, 1.11.1.16 | g.966.peg.224 or g.966.peg.644 or g.966.peg.1527 or g.966.peg.2171 or g.966.peg.326 | -
Hydrogen-Peroxide:Hydrogen-Peroxide Oxidoreductase Ec:1.11.1.6 | 2 Hydrogen peroxide => 2 H2O + O2 | cytosol | - | g.966.peg.698 or g.966.peg.698 | -

Subsystem: ROS detoxification